Path2Models BMID000000140946: Riboflavin metabolism
Organism: Spirochaeta smaragdinae (strain DSM 11293 / JCM 15392 / SEBR 4228)
11 reactions and 14 genes.
The model assigns no subsystems; reactions are grouped by the KEGG pathway of their KEGG reaction, so a group may be only a fragment of its pathway. Arrows are two-way because the pipeline did not curate directions.

reaction | equation | compartment | EC | gene rule | PMID
MNXR55426_i: ATP:FMN adenylyltransferase | H(+) + ATP + flavin mononucleotide ⇌ diphosphate(3-) + FAD | intracellular | 2.7.7.2 | Spirs_2031 or MetaCyc_GI0C_2060_MONOMER | -
MNXR2835_i: GTP 7,8-8,9-dihydrolase (diphosphate-forming) | 3 H2O + GTP ⇌ 2 H(+) + diphosphate(3-) + formate + 2,5-diamino-4-hydroxy-6-(5-phosphonatoribosylamino)pyrimidine(3-) | intracellular | 3.5.4.25 | Spirs_3505 or MetaCyc_GI0C_3557_MONOMER | -
MNXR1583_i: 2,5-Diamino-6-hydroxy-4-(5-phosphoribosylamino)-pyrimidine 2-aminohydrolase | H(+) + H2O + 2,5-diamino-4-hydroxy-6-(5-phosphonatoribosylamino)pyrimidine(3-) ⇌ NH4(+) + 5-amino-6-(5-phospho-D-ribosylamino)uracil | intracellular | 3.5.4.26 | - | -
MNXR745_i: 5-amino-6-(5-phosphoribitylamino)uracil:NADP+ 1'-oxidoreductase | H(+) + 5-amino-6-(5-phospho-D-ribosylamino)uracil + NADPH ⇌ 5-amino-6-(5-phospho-D-ribitylamino)uracil + NADP(+) | intracellular | 1.1.1.193 | - | -
MNXR4352_i: R07280 | 5-amino-6-(D-ribitylamino)uracil + phosphate ⇌ 5-amino-6-(5-phospho-D-ribitylamino)uracil + H2O | intracellular | 3.1.3.- | - | -
MNXR55424_i: FMNH2:NADP+ oxidoreductase | 2 H(+) + flavin mononucleotide + NADPH ⇌ FMNH2 + NADP(+) | intracellular | 1.5.1.-, 1.5.1.29, 1.5.1.38, 1.5.1.39 | MetaCyc_GI0C_73_MONOMER or MetaCyc_GI0C_1196_MONOMER or MetaCyc_GI0C_1363_MONOMER or MetaCyc_GI0C_1469_MONOMER or MetaCyc_GI0C_1540_MONOMER or MetaCyc_GI0C_3784_MONOMER | -
MNXR55201_i: D-ribulose 5-phosphate formate-lyase (L-3,4-dihydroxybutan-2-one 4-phosphate-forming) | H(+) + 1-deoxy-L-glycero-tetrulose 4-phosphate + formate ⇌ D-ribulose 5-phosphate(2-) | intracellular | 4.1.99.12 | Spirs_3505 or MetaCyc_GI0C_3557_MONOMER | -
MNXR55877_i: ATP:riboflavin 5'-phosphotransferase | H(+) + flavin mononucleotide + ADP ⇌ riboflavin + ATP | intracellular | 2.7.1.26 | Spirs_2031 or MetaCyc_GI0C_2060_MONOMER | -
MNXR4584_i: 6,7-Dimethyl-8-(1-D-ribityl)lumazine:6,7-dimethyl-8-(1-D-ribityl)lumazine 2,3-butanediyltransferase | H(+) + riboflavin + 5-amino-6-(D-ribitylamino)uracil ⇌ H(+) + 2 6,7-dimethyl-8-(1-D-ribityl)lumazine | intracellular | 2.5.1.9 | Spirs_3506 or MetaCyc_GI0C_3556_MONOMER or MetaCyc_GI0C_3558_MONOMER | -
MNXR55878_i: 5-amino-6-(D-ribitylamino)uracil butanedionetransferase | H(+) + 6,7-dimethyl-8-(1-D-ribityl)lumazine + 2 H2O + phosphate ⇌ H(+) + 1-deoxy-L-glycero-tetrulose 4-phosphate + 5-amino-6-(D-ribitylamino)uracil | intracellular | 2.5.1.78, 2.5.1.9 | Spirs_3504 or MetaCyc_GI0C_3556_MONOMER | -
MNXR57281_i: CTP:riboflavin 5'-phosphotransferase | H(+) + CDP + flavin mononucleotide ⇌ riboflavin + CTP(3-) | intracellular | 2.7.1.161 | Spirs_2031 | -

Genes: Spirs_3505, MetaCyc_GI0C_3557_MONOMER, Spirs_2031, MetaCyc_GI0C_2060_MONOMER, Spirs_3504, MetaCyc_GI0C_3556_MONOMER, Spirs_3506, MetaCyc_GI0C_3558_MONOMER, MetaCyc_GI0C_73_MONOMER, MetaCyc_GI0C_1196_MONOMER, MetaCyc_GI0C_1363_MONOMER, MetaCyc_GI0C_1469_MONOMER, MetaCyc_GI0C_1540_MONOMER, MetaCyc_GI0C_3784_MONOMER